Cardiolipin Biosynthesis CL(15:0/15:1(11Z)/18:0/20:1(11Z)) (SMP0010709, PW011567)

Organism: Saccharomyces cerevisiae
Category: Metabolite Pathway / Metabolic

Description:
The biosynthesis of cardiolipin (CL) begins in the endoplasmic reticulum. Glycerone phosphate interacts with an NADPH resulting in the release of NADP and glycerol 3-phosphate. Glycerol 3-phosphate reacts with glycerol-3-phosphate O-acyltransferase resulting in the release of 1-acyl-sn-glycerol 3-phosphate (lysophosphatidic acid or LysoPA). The resulting compound reacts with an acyl-CoA via lysophosphatidate acyltransferase, resulting in the release of a phosphatidic acid (PA or 1,2-diacyl-sn-glycerol 3-phosphate). Phosphatidic acid is transported to the mitochondrial outer membrane. Once in, it gets transported into the mitochondrial inner membrane. The phosphatidic acid reacts with cytidine triphosphate through a phosphatidate cytidyltransferase resulting in the release of a CDP-diacylglycerol (CDP-DG). The resulting compound reacts with a glycerol 3-phosphate through a CDP-diacylglycerol-glycerol-3-phosphate 3-phosphatidyltransferase resulting in the release of cytidine monophosphate and phosphatidylglycerophosphate (PGP). PGP reacts with phosphatidylglycerophosphatase GEP4 resulting in the release of phosphatidylglycerol (PG). PG reacts with a CDP-DG through a cardiolipin synthase resulting in the release of CL and cytidine monophosphate. Cardiolipin remodelling begins with the removal of an acyl chain to form 1-monolysocardiolipin (1-MLCL) via the lipase Cld1p. This is followed by the enzyme Taz1p transferring an acyl chain from a phospholipid (e.g. phosphatidylcholine) to reform cardiolipin.

Reactions and transport:
1. Hydrogen Ion + Glycerone phosphate + NADPH => NADP + Glycerol 3-phosphate
2. (2E)-Hexadecenoyl-CoA + Glycerol 3-phosphate => Coenzyme A + 1-palmitoylglycerol 3-phosphate; enzyme: Glycerol-3-phosphate O-acyltransferase (GPT2, SCT1)
3. Palmityl-CoA + 1-palmitoylglycerol 3-phosphate => Coenzyme A + PA(15:0/15:1(11Z)); enzyme: oleoyl-CoA: lysophosphatidate acyltransferase (LOA1, ALE1, TGL4, SLC1, TGL5)
4. Transport: PA(15:0/15:1(11Z)) [Mitochondrial Outer Membrane] => PA(15:0/15:1(11Z)) [Inner Membrane]; transporter: Ups1/Mdm35p heterodimer (UPS1, MDM35)
5. Transport: PA(15:0/15:1(11Z)) [Endoplasmic Reticulum] => PA(15:0/15:1(11Z)) [Mitochondrial Outer Membrane]; transporter: ERMES COMPLEX (MMM1, MDM12, MDM10, MDM34)
6. PA(15:0/15:1(11Z)) + Cytidine triphosphate + Hydrogen Ion => CDP-DG(15:0/15:1(11Z)) + Pyrophosphate; enzyme: Phosphatidate cytidylyltransferase (CDS1, TAM41); EC 2.7.7.41
7. CDP-DG(15:0/15:1(11Z)) + Glycerol 3-phosphate => Cytidine monophosphate + Hydrogen Ion + PGP(15:0/15:1(11Z)); enzyme: CDP-diacylglycerol--glycerol-3-phosphate 3-phosphatidyltransferase (PGS1); EC 2.7.8.5
8. Water + PGP(15:0/15:1(11Z)) => PG(15:0/15:1(11Z)) + Phosphate; enzyme: Phosphatidylglycerophosphatase GEP4, mitochondrial (GEP4); EC 3.1.3.27
9. PG(15:0/15:1(11Z)) + CDP-DG(18:0/20:1(11Z)) => Cytidine monophosphate + CL(15:0/15:1(11Z)/18:0/20:1(11Z)) + Hydrogen Ion; enzyme: Cardiolipin synthase (CMP-forming) (CRD1); EC 2.7.8.41
10. CL(15:0/15:1(11Z)/18:0/20:1(11Z)) => CL(15:0/15:1(11Z)/18:0/20:1(11Z)) (the change is not specified)
11. CL(15:0/15:1(11Z)/18:0/20:1(11Z)) => 1-MLCL(0:0/16:0/16:0/16:0); enzyme: lipase Cldp1 (CENPK1137D_3078)
12. 1-MLCL(0:0/16:0/16:0/16:0) => 2-MLCL(16:0/16:0/16:0/0:0)
13. 2-MLCL(16:0/16:0/16:0/0:0) => 2-MLCL(16:0/16:0/16:0/0:0) (the change is not specified)
14. 2-MLCL(16:0/16:0/16:0/0:0) => CL(15:0/15:1(11Z)/18:0/20:1(11Z)); enzyme: transacylase Taz1p (CENPK1137D_1833)

Proteins:
Glycerol-3-phosphate O-acyltransferase 2 (GPT2, P36148); Glycerol-3-phosphate O-acyltransferase 1 (SCT1, P32784); acyl-CoA:lyso-phospholipid acyltransferase (ALE1, Q08548); Probable 1-acyl-sn-glycerol-3-phosphate acyltransferase (SLC1, P33333); Lipase 4 (TGL4, P36165); Lysophosphatidic acid:oleoyl-CoA acyltransferase 1 (LOA1, Q06508); Lipase 5 (TGL5, Q12043); CDP-diacylglycerol--glycerol-3-phosphate 3-phosphatidyltransferase (PGS1, P25578); Phosphatidate cytidylyltransferase, mitochondrial (TAM41, P53230); Phosphatidylglycerophosphatase GEP4, mitochondrial (GEP4, P38812); Protein UPS1, mitochondrial (UPS1, Q05776); Mitochondrial distribution and morphology protein 34 (MDM34, P53083); Phosphatidate cytidylyltransferase (CDS1, P38221); Mitochondrial distribution and morphology protein 35 (MDM35, O60200); Maintenance of mitochondrial morphology protein 1 (MMM1, P41800); Mitochondrial distribution and morphology protein 10 (MDM10, P18409); Mitochondrial distribution and morphology protein 12 (MDM12, Q92328); Cardiolipin synthase (CMP-forming) (CRD1, Q07560); lipase Cldp1 (CENPK1137D_3078, N1P9W4); transacylase Taz1p (CENPK1137D_1833, N1NWI7)

Metabolites:
(2E)-Hexadecenoyl-CoA; 1-MLCL(0:0/16:0/16:0/16:0); 1-palmitoylglycerol 3-phosphate; 2-MLCL(16:0/16:0/16:0/0:0); CDP-DG(15:0/15:1(11Z)); CDP-DG(18:0/20:1(11Z)); CL(15:0/15:1(11Z)/18:0/20:1(11Z)); Coenzyme A; Cytidine monophosphate; Cytidine triphosphate; Glycerol 3-phosphate; Glycerone phosphate; Hydrogen Ion; NADP; NADPH; PA(15:0/15:1(11Z)); PG(15:0/15:1(11Z)); PGP(15:0/15:1(11Z)); Palmityl-CoA; Phosphate; Pyrophosphate; Water

References:
PMID 8196651, PMID 7961476, PMID 15210723, PMID 7476212, PMID 8789261, PMID 9169874, PMID 11544256, PMID 8196765, PMID 24374639, PMID 7608137, PMID 1332308, PMID 8972579, PMID 8203164